N-Glycan biosynthesis in Arthrobacter phenanthrenivorans (strain DSM 18606 / JCM 16027 / LMG 23796 / Sphe3)
Subsystem of Path2Models BMID000000141893, a genome-scale metabolic model of Arthrobacter phenanthrenivorans (strain DSM 18606 / JCM 16027 / LMG 23796 / Sphe3). It holds 1 reaction and 1 gene.
The model assigns no subsystems; reactions are grouped by the KEGG pathway of their KEGG reaction, so a group may be only a fragment of its pathway. Arrows are two-way because the pipeline did not curate directions.

1. GDPmannose:dolichyl-phosphate O-beta-D-mannosyltransferase (MNXR59218_i), EC 2.4.1.83
   H(+) + GDP-alpha-D-mannose + Dolichyl phosphate ⇌ Dolichyl phosphate D-mannose + GDP(2-)  (intracellular)
   Genes: Asphe3_19120
   KEGG R01009